Pathway: Nucleotide metabolism - Chryseobacterium rhizoplanae
KEGG pathway crhi01232
Organism: Chryseobacterium rhizoplanae (Prokaryotes > Bacteria > Bacteroidota > Chryseobacterium)
Derived from the reference map by orthology, which does not show that the pathway is active here.
Class: Pathway map

[Deoxyribonucleotide biosynthesis, ADP/GDP/CDP/UDP => dATP/dGTP/dCTP/dUTP (module M00053, complete in this genome)]
Step 1: ADP => dADP. dADP + Thioredoxin disulfide + H2O <=> Thioredoxin + ADP (R02017, EC 1.17.4.1). Catalysed by ribonucleoside-diphosphate reductase alpha chain: KB553_10500; ribonucleoside-diphosphate reductase beta chain: KB553_10490.
Step 2: dADP <=> dATP. ATP + dADP <=> ADP + dATP (R01137, EC 2.7.4.6). Catalysed by nucleoside-diphosphate kinase: KB553_01930.
Step 3: New starting compound: GDP => dGDP. dGDP + Thioredoxin disulfide + H2O <=> GDP + Thioredoxin (R02019, EC 1.17.4.1). Catalysed by ribonucleoside-diphosphate reductase alpha chain: KB553_10500; ribonucleoside-diphosphate reductase beta chain: KB553_10490.
Step 4: dGDP <=> dGTP. ATP + dGDP <=> ADP + dGTP (R01857, EC 2.7.4.6). Catalysed by nucleoside-diphosphate kinase: KB553_01930.
Step 5: New starting compound: CDP => dCDP. dCDP + Thioredoxin disulfide + H2O <=> Thioredoxin + CDP (R02024, EC 1.17.4.1). Catalysed by ribonucleoside-diphosphate reductase alpha chain: KB553_10500; ribonucleoside-diphosphate reductase beta chain: KB553_10490.
Step 6: dCDP <=> dCTP. ATP + dCDP <=> ADP + dCTP (R02326, EC 2.7.4.6). Catalysed by nucleoside-diphosphate kinase: KB553_01930.
Step 7: New starting compound: UDP <=> dUDP. dUDP + Thioredoxin disulfide + H2O <=> Thioredoxin + UDP (R02018, EC 1.17.4.1). Catalysed by ribonucleoside-diphosphate reductase alpha chain: KB553_10500; ribonucleoside-diphosphate reductase beta chain: KB553_10490.
Step 8: dUDP <=> dUTP. ATP + dUDP <=> ADP + dUTP (R02331, EC 2.7.4.6). Catalysed by nucleoside-diphosphate kinase: KB553_01930.

[Guanine ribonucleotide biosynthesis, IMP => GDP,GTP (module M00050, complete in this genome)]
Step 1: IMP => Xanthosine 5'-phosphate. IMP + NAD+ + H2O <=> Xanthosine 5'-phosphate + NADH + H+ (R01130, EC 1.1.1.205). Catalysed by IMP dehydrogenase: guaB (KB553_13305).
Step 2: Xanthosine 5'-phosphate => GMP. ATP + Xanthosine 5'-phosphate + Ammonia <=> AMP + Diphosphate + GMP (R01230, EC 6.3.5.2). Catalysed by GMP synthase (glutamine-hydrolysing): guaA (KB553_00185). Alternatively: ATP + Xanthosine 5'-phosphate + L-Glutamine + H2O <=> AMP + Diphosphate + GMP + L-Glutamate (R01231, EC 6.3.5.2). Catalysed by GMP synthase (glutamine-hydrolysing): guaA.
Step 3: GMP <=> GDP. ATP + GMP <=> ADP + GDP (R00332, EC 2.7.4.8). Catalysed by guanylate kinase: gmk (KB553_11425).
Step 4: GDP <=> GTP. ATP + GDP <=> ADP + GTP (R00330, EC 2.7.4.6). Catalysed by nucleoside-diphosphate kinase: KB553_01930.

[Pyrimidine ribonucleotide biosynthesis, UMP => UDP/UTP,CDP/CTP (module M00052, complete in this genome)]
Step 1: UMP <=> UDP. ATP + UMP <=> ADP + UDP (R00158, EC 2.7.4.22). Catalysed by uridylate kinase: pyrH (KB553_02945).
Step 2: UDP <=> UTP. ATP + UDP <=> ADP + UTP (R00156, EC 2.7.4.6). Catalysed by nucleoside-diphosphate kinase: KB553_01930.
Step 3: UTP => CTP. ATP + UTP + Ammonia <=> ADP + Orthophosphate + CTP (R00571, EC 6.3.4.2). Catalysed by CTP synthase: KB553_12010. Alternatively: ATP + UTP + L-Glutamine + H2O <=> ADP + Orthophosphate + CTP + L-Glutamate (R00573, EC 6.3.4.2). Catalysed by CTP synthase: KB553_12010.
Step 4: CTP <=> CDP. ATP + CDP <=> ADP + CTP (R00570, EC 2.7.4.6). Catalysed by nucleoside-diphosphate kinase: KB553_01930.

[Adenine ribonucleotide biosynthesis, IMP => ADP,ATP (module M00049, complete in this genome)]
Step 1: IMP => N6-(1,2-Dicarboxyethyl)-AMP. GTP + IMP + L-Aspartate <=> GDP + Orthophosphate + N6-(1,2-Dicarboxyethyl)-AMP (R01135, EC 6.3.4.4). Catalysed by adenylosuccinate synthase: KB553_12830, KB553_15205, KB553_21515.
Step 2: N6-(1,2-Dicarboxyethyl)-AMP => AMP. N6-(1,2-Dicarboxyethyl)-AMP <=> Fumarate + AMP (R01083, EC 4.3.2.2). Catalysed by adenylosuccinate lyase: purB (KB553_06115).
Step 3: AMP <=> ADP. ATP + AMP <=> 2 ADP (R00127, EC 2.7.4.3). Catalysed by adenylate kinase: KB553_21485.
Step 4: ADP <=> ATP. ATP + NDP <=> ADP + Nucleoside triphosphate (R00331, EC 2.7.4.6). Catalysed by nucleoside-diphosphate kinase: KB553_01930.

[Pyrimidine deoxyribonucleotide biosynthesis, UDP => dTTP (module M00938, partly present)]
Step 1: UDP <=> dUDP. Reaction R02018 (KB553_10500, KB553_10490), as in step 7 of module M00053.
Step 2: dUDP <=> dUTP. Reaction R02331 (KB553_01930), as in step 8 of module M00053.
Step 3: dUTP => dUMP. Reaction R02100. No gene is listed for this step.
Step 4: dUMP => dTMP. dUMP + 5,10-Methylenetetrahydrofolate <=> Dihydrofolate + dTMP (R02101, EC 2.1.1.45). Catalysed by thymidylate synthase: KB553_08585.
Step 5: dTMP => dTDP. Reaction R02094. No gene is listed for this step.
Step 6: dTDP <=> dTTP. ATP + dTDP <=> ADP + dTTP (R02093, EC 2.7.4.6). Catalysed by nucleoside-diphosphate kinase: KB553_01930.

[Adenine ribonucleotide degradation, AMP => Urate (module M00958, partly present)]
Step 1: AMP => IMP. Reaction R00181. No gene is listed for this step.
Step 2: IMP => Inosine. IMP + H2O <=> Inosine + Orthophosphate (R01126, EC 3.1.3.5). Catalysed by 5'-nucleotidase: KB553_20160; 5'/3'-nucleotidase: surE (KB553_15395).
Step 3: From the substrate of step 1: AMP => Adenosine. AMP + H2O <=> Adenosine + Orthophosphate (R00183, EC 3.1.3.5). Catalysed by 5'-nucleotidase: KB553_20160; 5'/3'-nucleotidase: surE.
Step 4: Adenosine => Inosine. Adenosine + H2O <=> Inosine + Ammonia (R01560, EC 3.5.4.4). Catalysed by adenosine deaminase CECR1: KB553_06845.
Step 5: Inosine <=> Hypoxanthine. Inosine + Orthophosphate <=> Hypoxanthine + alpha-D-Ribose 1-phosphate (R01863, EC 2.4.2.1). Catalysed by purine-nucleoside phosphorylase: KB553_12275; purine-nucleoside phosphorylase: deoD (KB553_19820).
Step 6: Hypoxanthine => Xanthine. Reaction R01768 or R01769. No gene is listed for this step.
Step 7: Xanthine => Urate. Reaction R02103 or R02107. No gene is listed for this step.

[Guanine ribonucleotide degradation, GMP => Urate (module M00959, partly present)]
Step 1: GMP => Guanosine. GMP + H2O <=> Guanosine + Orthophosphate (R01227, EC 3.1.3.5). Catalysed by 5'-nucleotidase: KB553_20160; 5'/3'-nucleotidase: surE.
Step 2: Guanosine <=> Guanine. Guanosine + Orthophosphate <=> Guanine + alpha-D-Ribose 1-phosphate (R02147, EC 2.4.2.1). Catalysed by purine-nucleoside phosphorylase: KB553_12275; purine-nucleoside phosphorylase: deoD.
Step 3: Guanine => Xanthine. Reaction R01676. No gene is listed for this step.
Step 4: Xanthine => Urate. Reaction R02103 or R02107. No gene is listed for this step.

[Further reactions]
* Adenine <=> AMP. AMP + Diphosphate <=> Adenine + 5-Phospho-alpha-D-ribose 1-diphosphate (R00190, EC 2.4.2.7). Catalysed by adenine phosphoribosyltransferase: KB553_16675.
* Hypoxanthine => IMP. IMP + Diphosphate <=> Hypoxanthine + 5-Phospho-alpha-D-ribose 1-diphosphate (R01132, EC 2.4.2.8). Catalysed by hypoxanthine phosphoribosyltransferase: KB553_21490.
* GMP => IMP. IMP + Ammonia + NADP+ <=> GMP + NADPH + H+ (R01134, EC 1.7.1.7). Catalysed by GMP reductase: KB553_15375.
* dGTP => Deoxyguanosine. dGTP + H2O <=> Deoxyguanosine + Triphosphate (R01856, EC 3.1.5.1). Catalysed by dGTPase: KB553_05750.
* dGMP => Deoxyguanosine. dGMP + H2O <=> Deoxyguanosine + Orthophosphate (R01968, EC 3.1.3.5). Catalysed by 5'-nucleotidase: KB553_20160; 5'/3'-nucleotidase: surE.
* Deoxyguanosine <=> Guanine. Deoxyguanosine + Orthophosphate <=> Guanine + 2-Deoxy-D-ribose 1-phosphate (R01969, EC 2.4.2.1). Catalysed by purine-nucleoside phosphorylase: KB553_12275; purine-nucleoside phosphorylase: deoD.
* Guanine => GMP. GMP + Diphosphate <=> Guanine + 5-Phospho-alpha-D-ribose 1-diphosphate (R01229, EC 2.4.2.8). Catalysed by hypoxanthine phosphoribosyltransferase: KB553_21490.
* dGMP <=> dGDP. ATP + dGMP <=> ADP + dGDP (R02090, EC 2.7.4.8). Catalysed by guanylate kinase: gmk.
* Uracil => UMP. UMP + Diphosphate <=> Uracil + 5-Phospho-alpha-D-ribose 1-diphosphate (R00966, EC 2.4.2.9). Catalysed by uracil phosphoribosyltransferase: upp (KB553_11040).
* UMP => Uridine. UMP + H2O <=> Uridine + Orthophosphate (R00963, EC 3.1.3.5). Catalysed by 5'-nucleotidase: KB553_20160; 5'/3'-nucleotidase: surE.
* Uridine => UMP. ATP + Uridine <=> ADP + UMP (R00964, EC 2.7.1.48). Catalysed by uridine kinase: udk (KB553_04615), KB553_06430.
* Uridine => UMP. GTP + Uridine <=> GDP + UMP (R00968, EC 2.7.1.48). Catalysed by uridine kinase: udk, KB553_06430.
* Uridine <=> Uracil. Uridine + Orthophosphate <=> Uracil + alpha-D-Ribose 1-phosphate (R01876, EC 2.4.2.3). Catalysed by uridine phosphorylase: KB553_02190.
* CMP => Cytidine. CMP + H2O <=> Cytidine + Orthophosphate (R00511, EC 3.1.3.5). Catalysed by 5'-nucleotidase: KB553_20160; 5'/3'-nucleotidase: surE.
* Cytidine => CMP. ATP + Cytidine <=> ADP + CMP (R00513, EC 2.7.1.48). Catalysed by uridine kinase: udk, KB553_06430.
* CMP <=> CDP. ATP + CMP <=> ADP + CDP (R00512, EC 2.7.4.25). Catalysed by CMP/dCMP kinase: cmk (KB553_02935).
* Cytidine => CMP. GTP + Cytidine <=> GDP + CMP (R00517, EC 2.7.1.48). Catalysed by uridine kinase: udk, KB553_06430.
* Cytidine => Uridine. Cytidine + H2O <=> Uridine + Ammonia (R01878, EC 3.5.4.5). Catalysed by cytidine deaminase: KB553_08710.
* dCMP => dUMP. dCMP + H2O <=> dUMP + Ammonia (R01663, EC 3.5.4.12). Catalysed by dCMP deaminase: KB553_13885.
* dUMP => Deoxyuridine. dUMP + H2O <=> Deoxyuridine + Orthophosphate (R02102, EC 3.1.3.5). Catalysed by 5'-nucleotidase: KB553_20160; 5'/3'-nucleotidase: surE.
* Deoxyuridine => dUMP. ATP + Deoxyuridine <=> ADP + dUMP (R02099, EC 2.7.1.21). Catalysed by thymidine kinase: KB553_15350.
* dCMP => Deoxycytidine. dCMP + H2O <=> Deoxycytidine + Orthophosphate (R01664, EC 3.1.3.5). Catalysed by 5'-nucleotidase: KB553_20160; 5'/3'-nucleotidase: surE.
* Deoxycytidine => dCMP. ATP + Deoxycytidine <=> ADP + dCMP (R01666, EC 2.7.1.74). Catalysed by deoxyadenosine/deoxycytidine kinase: KB553_06170.
* dCMP <=> dCDP. ATP + dCMP <=> ADP + dCDP (R01665, EC 2.7.4.25). Catalysed by CMP/dCMP kinase: cmk.
* Deoxycytidine => Deoxyuridine. Deoxycytidine + H2O <=> Deoxyuridine + Ammonia (R02485, EC 3.5.4.5). Catalysed by cytidine deaminase: KB553_08710.
* dTMP => Thymidine. dTMP + H2O <=> Thymidine + Orthophosphate (R01569, EC 3.1.3.5). Catalysed by 5'-nucleotidase: KB553_20160; 5'/3'-nucleotidase: surE.
* Thymidine => dTMP. ATP + Thymidine <=> ADP + dTMP (R01567, EC 2.7.1.21). Catalysed by thymidine kinase: KB553_15350.
* dTTP => dTMP. dTTP + H2O <=> dTMP + Diphosphate (R11323, EC 3.6.1.-). Catalysed by nucleoside triphosphate pyrophosphatase: KB553_15270.
* Adenosine <=> Adenine. Adenosine + Orthophosphate <=> Adenine + alpha-D-Ribose 1-phosphate (R01561, EC 2.4.2.1). Catalysed by purine-nucleoside phosphorylase: KB553_12275; purine-nucleoside phosphorylase: deoD.
* Xanthine => Xanthosine 5'-phosphate. Xanthosine 5'-phosphate + Diphosphate <=> Xanthine + 5-Phospho-alpha-D-ribose 1-diphosphate (R02142, EC 2.4.2.8). Catalysed by hypoxanthine phosphoribosyltransferase: KB553_21490.
* Xanthosine 5'-phosphate => Xanthosine. Xanthosine 5'-phosphate + H2O <=> Xanthosine + Orthophosphate (R02719, EC 3.1.3.5). Catalysed by 5'-nucleotidase: KB553_20160; 5'/3'-nucleotidase: surE.
* Xanthosine <=> Xanthine. Xanthosine + Orthophosphate <=> Xanthine + alpha-D-Ribose 1-phosphate (R02297, EC 2.4.2.1). Catalysed by purine-nucleoside phosphorylase: KB553_12275; purine-nucleoside phosphorylase: deoD.
* UTP => UMP. UTP + H2O <=> UMP + Diphosphate (R00662, EC 3.6.1.-). Catalysed by nucleoside triphosphate pyrophosphatase: KB553_15270.
* CTP => CMP. CTP + H2O <=> CMP + Diphosphate (R00515, EC 3.6.1.-). Catalysed by nucleoside triphosphate pyrophosphatase: KB553_15270.
* XTP => Xanthosine 5'-phosphate. XTP + H2O <=> Xanthosine 5'-phosphate + Diphosphate (R02720, EC 3.6.1.66). Catalysed by XTP/dITP diphosphohydrolase: rdgB (KB553_22765).
* dIDP <=> dITP. ATP + dIDP <=> ADP + dITP (R03530, EC 2.7.4.6). Catalysed by nucleoside-diphosphate kinase: KB553_01930.
* dITP => 2'-Deoxyinosine 5'-phosphate. dITP + H2O <=> 2'-Deoxyinosine 5'-phosphate + Diphosphate (R03531, EC 3.6.1.66). Catalysed by XTP/dITP diphosphohydrolase: rdgB.
* 2'-Deoxyinosine 5'-phosphate => Deoxyinosine. 2'-Deoxyinosine 5'-phosphate + H2O <=> Deoxyinosine + Orthophosphate (R12958, EC 3.1.3.5). Catalysed by 5'-nucleotidase: KB553_20160; 5'/3'-nucleotidase: surE.
* Deoxyinosine <=> Hypoxanthine. Deoxyinosine + Orthophosphate <=> Hypoxanthine + 2-Deoxy-D-ribose 1-phosphate (R02748, EC 2.4.2.1). Catalysed by purine-nucleoside phosphorylase: KB553_12275; purine-nucleoside phosphorylase: deoD.
* IDP <=> ITP. ATP + IDP <=> ADP + ITP (R00722, EC 2.7.4.6). Catalysed by nucleoside-diphosphate kinase: KB553_01930.
* dAMP <=> dADP. ATP + dAMP <=> ADP + dADP (R01547, EC 2.7.4.3). Catalysed by adenylate kinase: KB553_21485.
* dAMP => Deoxyadenosine. dAMP + H2O <=> Deoxyadenosine + Orthophosphate (R02088, EC 3.1.3.5). Catalysed by 5'-nucleotidase: KB553_20160; 5'/3'-nucleotidase: surE.
* Deoxyadenosine => dAMP. ATP + Deoxyadenosine <=> ADP + dAMP (R02089, EC 2.7.1.76). Catalysed by deoxyadenosine/deoxycytidine kinase: KB553_06170.
* Deoxyadenosine => Deoxyinosine. Deoxyadenosine + H2O <=> Deoxyinosine + Ammonia (R02556, EC 3.5.4.4). Catalysed by adenosine deaminase CECR1: KB553_06845.
* Deoxyadenosine <=> Adenine. Deoxyadenosine + Orthophosphate <=> Adenine + 2-Deoxy-D-ribose 1-phosphate (R02557, EC 2.4.2.1). Catalysed by purine-nucleoside phosphorylase: KB553_12275; purine-nucleoside phosphorylase: deoD.

[Modules complete in this genome]
* Adenine ribonucleotide biosynthesis, IMP => ADP,ATP (M00049)
* Guanine ribonucleotide biosynthesis, IMP => GDP,GTP (M00050)
* Pyrimidine ribonucleotide biosynthesis, UMP => UDP/UTP,CDP/CTP (M00052)
* Deoxyribonucleotide biosynthesis, ADP/GDP/CDP/UDP => dATP/dGTP/dCTP/dUTP (M00053)
